A KEGG organism pathway
Organism: Flavobacterium psychrophilum FPG3 (Prokaryotes > Bacteria > Bacteroidota > Flavobacterium)
Genes are placed on KEGG's reference pathway by orthology. The organism may not use every step.
Only part of this genome's gene assignments is listed here.

Reactions:
- D-Glyceraldehyde <=> D-Glycerate. D-Glyceraldehyde + NAD+ + H2O <=> D-Glycerate + NADH + H+ (R01752, EC 1.2.1.3). Catalysed by aldehyde dehydrogenase (NAD+): FPG3_06520.

This pathway is Glycerolipid metabolism - Flavobacterium psychrophilum FPG3.
KEGG pathway fpo00561
Class: Metabolism > Lipid metabolism
